# Toluene degradation - Mesorhizobium sp. AR10
KEGG pathway mesu00623
Organism: Mesorhizobium sp. AR10 (Prokaryotes > Bacteria > Alphaproteobacteria > Mesorhizobium)
Projected from a reference pathway through KEGG orthologs, so not all of it need apply to this organism.
Only part of this genome's gene assignments is listed here.
Class: Metabolism > Xenobiotics biodegradation and metabolism

Reactions:
  3-Chloro-2-methyldienelactone => 3-Chloro-2-methylmaleylacetate. 3-Chloro-2-methyldienelactone + H2O <=> 3-Chloro-2-methylmaleylacetate (R09220, EC 3.1.1.45). Catalysed by carboxymethylenebutenolidase: LHFGNBLO_003181.
  2-Chloro-5-methyl-cis-dienelactone => 2-Chloro-5-methylmaleylacetate. 2-Chloro-5-methyl-cis-dienelactone + H2O <=> 2-Chloro-5-methylmaleylacetate (R09222, EC 3.1.1.45). Catalysed by carboxymethylenebutenolidase: LHFGNBLO_003181.
  2-Chloro-5-methylmaleylacetate => 5-Methylmaleylacetate. 2-Chloro-5-methylmaleylacetate + NADH + H+ <=> 5-Methylmaleylacetate + NAD+ + Hydrochloric acid (R09223, EC 1.3.1.32). Catalysed by maleylacetate reductase: LHFGNBLO_002373.
  5-Methylmaleylacetate => 2-Methyl-3-oxoadipate. 5-Methylmaleylacetate + NADH + H+ <=> 2-Methyl-3-oxoadipate + NAD+ (R09224, EC 1.3.1.32). Catalysed by maleylacetate reductase: LHFGNBLO_002373.
